Escherichia coli UTI89 UPEC (Bhagyasri20/ScRNA_seq): Terpenoid backbone biosynthesis
Organism: Escherichia coli UTI89
6 reactions and 3 genes.
The model file names no subsystems; reactions are grouped by the subsystem or pathway that their identifiers have in BiGG, VMH, KEGG or MetaCyc, so a group may be only a fragment of its pathway.

1. 4-hydroxy-3-methylbut-2-enyl diphosphate reductase (NADP), reversible
   2 Proton + 1-hydroxy-2-methyl-2-(E)-butenyl 4-diphosphate + Nicotinamide adenine dinucleotide phosphate - reduced <=> Dimethylallyl diphosphate + Water + Nicotinamide adenine dinucleotide phosphate  (cytosol)
   Genes: 364106.8.peg.158

2. 1-deoxy-D-xylulose reductoisomerase, reversible
   1-deoxy-D-xylulose 5-phosphate + Proton + Nicotinamide adenine dinucleotide phosphate - reduced <=> 2-C-methyl-D-erythritol 4-phosphate + Nicotinamide adenine dinucleotide phosphate  (cytosol)
   Genes: 364106.8.peg.314

3. Isopentenyl-diphosphateNAD(P)+ oxidoreductase
   Proton + 1-hydroxy-2-methyl-2-(E)-butenyl 4-diphosphate + Nicotinamide adenine dinucleotide phosphate - reduced => Water + Isopentenyl diphosphate + Nicotinamide adenine dinucleotide phosphate  (cytosol)
   Genes: 364106.8.peg.158

4. Geranylgeranyltranstransferase, EC 2.5.1.81
   2-trans,6-trans,10-trans-geranylgeranyl diphosphate(3-) + Isopentenyl diphosphate => All-trans-Pentaprenyl diphosphate + Diphosphate  (cytosol)
   Genes: 364106.8.peg.3579

5. Trans-pentaprenyltranstransferase, EC 2.5.1.-
   Isopentenyl diphosphate + All-trans-Pentaprenyl diphosphate => All-trans-Hexaprenyl diphosphate + Diphosphate + Proton  (cytosol)
   Genes: 364106.8.peg.3579

6. All-trans-Heptaprenyltransferase
   All-trans-Heptaprenyl diphosphate + Isopentenyl diphosphate + Proton => All-trans-Octaprenyl diphosphate + Diphosphate  (cytosol)
   Genes: 364106.8.peg.3579

Genes: 364106.8.peg.158, 364106.8.peg.314, 364106.8.peg.3579